GCF_964240785.1 (pascalaldo/bigg_models_data): Murein Recycling
Organism: an organism or community that the file does not name
16 reactions and 11 genes.
The model file names no subsystems; reactions are grouped by the subsystem or pathway that their identifiers have in BiGG, VMH, KEGG or MetaCyc, so a group may be only a fragment of its pathway.

1. N-acetylglucosamine kinase, EC 2.7.1.59
   N-Acetyl-D-glucosamine + ATP => N-Acetyl-D-glucosamine 6-phosphate + ADP + H+  (cytosol)
   Genes: CLOINNGCF_964240785_02965
   Rhea 17417, 17418; KEGG R01201; MetaNetX MNXR95249

2. D-alanine-D-alanine dipeptidase, EC 3.4.13.22
   D-Alanyl-D-alanine + H2O => 2 D-Alanine  (cytosol)
   Genes: CLOINNGCF_964240785_14885
   Rhea 20661, 20662; KEGG R07651; MetaNetX MNXR95675

3. L-alanyl-gamma-L-glutamate peptidase, EC 3.4.13.18
   L-alanine-L-glutamate + H2O => L-Alanine + L-Glutamate  (cytosol)
   Genes: CLOINNGCF_964240785_14870
   Rhea 29335, 29336; MetaNetX MNXR101011

4. Murein D,D-endopeptidase (murein5px4p) (periplasm)
   H2O + Two disacharide linked murein units, pentapeptide crosslinked tetrapeptide (A2pm->D-ala) (middle of chain) => Two linked disacharide pentapeptide and tetrapeptide murein units (uncrosslinked, middle of chain)  (periplasm)
   Genes: CLOINNGCF_964240785_10615 or CLOINNGCF_964240785_16525
   MetaNetX MNXR101436

5. Murein D,D-endopeptidase (murein4px4px4p) (periplasm)
   H2O + Three disacharide linked murein units (tetrapeptide crosslinked tetrapeptide (A2pm->D-ala) & tetrapeptide corsslinked tetrapeptide (A2pm->D-ala)) (middle of chain) => Three disacharide linked murein units (tetrapeptide crosslinked tetrapeptide (A2pm->D-ala), one uncrosslinked tetrapaptide) (middle of chain)  (periplasm)
   Genes: CLOINNGCF_964240785_10615 or CLOINNGCF_964240785_16525
   MetaNetX MNXR143211

6. Murein lytic transglycosylase (murein4px4p4p) (periplasm)
   Three disacharide linked murein units (tetrapeptide crosslinked tetrapeptide (A2pm->D-ala), one uncrosslinked tetrapaptide) (middle of chain) => N-Acetyl-D-glucosamine(anhydrous)N-Acetylmuramyl-tetrapeptide + Two disacharide linked murein units, tetrapeptide corsslinked tetrapeptide (A2pm->D-ala) (middle of chain)  (periplasm)
   MetaNetX MNXR143248

7. N-Acetyl-D-glucosamine(anhydrous)N-Acetylmuramyl-tetrapeptide amidase (periplasm)
   N-Acetyl-D-glucosamine(anhydrous)N-Acetylmuramyl-tetrapeptide + H2O => L-alanine-D-glutamate-meso-2,6-diaminoheptanedioate-D-alanine + N-Acetyl-D-glucosamine(anhydrous)N-Acetylmuramic acid  (periplasm)
   Genes: CLOINNGCF_964240785_17940
   MetaNetX MNXR95546

8. Tetrapeptide (LalaDgluMdapDala) transport via ABC system (periplasm)
   L-alanine-D-glutamate-meso-2,6-diaminoheptanedioate-D-alanine [periplasm] + ATP [cytosol] + H2O [cytosol] => L-alanine-D-glutamate-meso-2,6-diaminoheptanedioate-D-alanine [cytosol] + ADP [cytosol] + H+ [cytosol] + Phosphate [cytosol]
   Genes: CLOINNGCF_964240785_03165 or (CLOINNGCF_964240785_17105 and CLOINNGCF_964240785_17115 and CLOINNGCF_964240785_17120) or (CLOINNGCF_964240785_13245 and CLOINNGCF_964240785_17105 and CLOINNGCF_964240785_17115 and CLOINNGCF_964240785_17120)
   MetaNetX MNXR95050

9. Tetrapeptide L,D-carboxypeptidase
   L-alanine-D-glutamate-meso-2,6-diaminoheptanedioate-D-alanine + H2O => L-alanine-D-glutamate-meso-2,6-diaminoheptanedioate + D-Alanine  (cytosol)
   MetaNetX MNXR95049

10. UDP-N-acetylmuramate:L-alanyl-gamma-D-glutamyl-meso-diaminopimelate ligase
   L-alanine-D-glutamate-meso-2,6-diaminoheptanedioate + ATP + UDP-N-acetylmuramate => ADP + H+ + Phosphate + UDP-N-acetylmuramoyl-L-alanyl-D-gamma-glutamyl-meso-2,6-diaminopimelate  (cytosol)
   MetaNetX MNXR143440

11. Murein D,D-endopeptidase (murein4px4p) (periplasm)
   H2O + Two disacharide linked murein units, tetrapeptide corsslinked tetrapeptide (A2pm->D-ala) (middle of chain) => Two linked disacharide tetrapeptide murein units (uncrosslinked, middle of chain)  (periplasm)
   Genes: CLOINNGCF_964240785_10615 or CLOINNGCF_964240785_16525
   MetaNetX MNXR143210

12. Murein lytic transglycosylase (murein4p4p) (periplasm)
   Two linked disacharide tetrapeptide murein units (uncrosslinked, middle of chain) => 2 N-Acetyl-D-glucosamine(anhydrous)N-Acetylmuramyl-tetrapeptide  (periplasm)
   MetaNetX MNXR143245

13. Murein L,D-endopeptidase (murein5px3p) (periplasm)
   H2O + Two disacharide linked murein units, pentapeptide corsslinked tripeptide (A2pm->A2pm) (middle of chain) => Two linked disacharide pentapeptide and tripeptide murein units (uncrosslinked, middle of chain)  (periplasm)
   MetaNetX MNXR143243

14. Murein lytic transglycosylase (murein4p3p) (periplasm)
   Two linked disacharide tetrapeptide and tripeptide murein units (uncrosslinked, middle of chain) => N-Acetyl-D-glucosamine(anhydrous)N-Acetylmuramyl-tripeptide + N-Acetyl-D-glucosamine(anhydrous)N-Acetylmuramyl-tetrapeptide  (periplasm)
   MetaNetX MNXR143246

15. N-Acetyl-D-glucosamine(anhydrous)N-Acetylmuramyl-tripeptide amidase (periplasm)
   N-Acetyl-D-glucosamine(anhydrous)N-Acetylmuramyl-tripeptide + H2O => L-alanine-D-glutamate-meso-2,6-diaminoheptanedioate + N-Acetyl-D-glucosamine(anhydrous)N-Acetylmuramic acid  (periplasm)
   Genes: CLOINNGCF_964240785_17940
   MetaNetX MNXR95543

16. Tripeptide (LalaDgluMdap) transport via ABC system (periplasm)
   L-alanine-D-glutamate-meso-2,6-diaminoheptanedioate [periplasm] + ATP [cytosol] + H2O [cytosol] => L-alanine-D-glutamate-meso-2,6-diaminoheptanedioate [cytosol] + ADP [cytosol] + H+ [cytosol] + Phosphate [cytosol]
   Genes: CLOINNGCF_964240785_03165 or (CLOINNGCF_964240785_17105 and CLOINNGCF_964240785_17115 and CLOINNGCF_964240785_17120) or (CLOINNGCF_964240785_13245 and CLOINNGCF_964240785_17105 and CLOINNGCF_964240785_17115 and CLOINNGCF_964240785_17120)
   MetaNetX MNXR94970

Genes: CLOINNGCF_964240785_03165, CLOINNGCF_964240785_17105, CLOINNGCF_964240785_17115, CLOINNGCF_964240785_17120, CLOINNGCF_964240785_13245, CLOINNGCF_964240785_02965, CLOINNGCF_964240785_17940, CLOINNGCF_964240785_14885, CLOINNGCF_964240785_14870, CLOINNGCF_964240785_10615, CLOINNGCF_964240785_16525